Xylene degradation in Pseudomonas stutzeri DSM 10701
Subsystem of Path2Models BMID000000142371, a genome-scale metabolic model of Pseudomonas stutzeri DSM 10701. It holds 8 reactions and 4 genes.
The model assigns no subsystems; reactions are grouped by the KEGG pathway of their KEGG reaction, so a group may be only a fragment of its pathway. Arrows are two-way because the pipeline did not curate directions.

reaction | equation | compartment | EC | gene rule | PMID
R05291 | H(+) + p-toluate + dioxygen + NADPH <=> cis-1,2-dihydroxy-4-methylcyclohexa-3,5-diene-1-carboxylate + NADP(+) | intracellular | 1.14.12.- | PSJM300_08865 or PSJM300_08870 or PSJM300_08875 | -
R05290 | H(+) + NADH(2-) + p-toluate + dioxygen <=> cis-1,2-dihydroxy-4-methylcyclohexa-3,5-diene-1-carboxylate + NAD(+) | intracellular | 1.14.12.-, 1.14.12.10 | PSJM300_08865 or PSJM300_08870 or PSJM300_08875 | -
cis-1,2-Dihydroxy-4-methylcyclohexa-3,5-diene-1-carboxylate:NAD+ oxidoreductase (decarboxylating) | H(+) + NADH(2-) + CO(2) + 4-methylcatechol <=> H(+) + cis-1,2-dihydroxy-4-methylcyclohexa-3,5-diene-1-carboxylate + NAD(+) | intracellular | 1.3.1.67 | PSJM300_08880 | -
cis-1,2-Dihydroxy-4-methylcyclohexa-3,5-diene-1-carboxylate:NADP+ oxidoreductase (decarboxylating) | CO(2) + NADPH + 4-methylcatechol <=> cis-1,2-dihydroxy-4-methylcyclohexa-3,5-diene-1-carboxylate + NADP(+) | intracellular | 1.3.1.67 | PSJM300_08880 | -
R05428 | H(+) + NADH(2-) + dioxygen + o-toluate <=> 1,6-dihydroxy-2-methylcyclohexa-2,4-diene-1-carboxylate + NAD(+) | intracellular | 1.14.12.- | PSJM300_08865 or PSJM300_08870 or PSJM300_08875 | -
1,2-Dihydroxy-6-methylcyclohexa-3,5-dienecarboxylate:NAD+ oxidoreductase (decarboxylating) | 1,6-dihydroxy-2-methylcyclohexa-2,4-diene-1-carboxylate + NAD(+) <=> NADH(2-) + 3-methylcatechol + CO(2) | intracellular | 1.3.1.68 | PSJM300_08880 | -
1,6-dihydroxy-5-methylcyclohexa-2,4-dienecarboxylate:NAD+ oxidoreductase (decarboxylating) | H(+) + NAD(+) + 1,2-Dihydroxy-3-methylcyclohexa-3,5-dienecarboxylate <=> H(+) + NADH(2-) + 3-methylcatechol + CO(2) | intracellular | 1.3.1.- | PSJM300_08880 | -
R05665 | H(+) + NADH(2-) + dioxygen + m-toluate <=> NAD(+) + 1,2-Dihydroxy-3-methylcyclohexa-3,5-dienecarboxylate | intracellular | 1.14.12.-, 1.14.12.10 | PSJM300_08865 or PSJM300_08870 or PSJM300_08875 | -